One subsystem of Path2Models BMID000000142729, a genome-scale metabolic model of Mycobacterium canettii CIPT 140070008: 6 reactions and 10 genes.
The model assigns no subsystems; reactions are grouped by the KEGG pathway of their KEGG reaction, so a group may be only a fragment of its pathway. Arrows are two-way because the pipeline did not curate directions.

reaction | equation | compartment | EC | gene rule | PMID
UDP-N-acetylmuramoyl-L-alanine:D-glutamate ligase(ADP-forming) | H(+) + ADP + phosphate + UDP-N-acetylmuramoyl-L-alanyl-D-glutamate(4-) <-> UDP-N-acetylmuramoyl-L-alaninate(3-) + ATP + D-glutamate | intracellular | 6.3.2.9 | BN43_31379 | -
glutamate racemase | L-glutamate <-> D-glutamate | intracellular | 5.1.1.3 | BN43_30437 | -
UDP-N-acetylmuramate:L-alanine ligase (ADP-forming) | H(+) + UDP-N-acetylmuramoyl-L-alaninate(3-) + ADP + phosphate <-> ATP + L-alanine zwitterion + UDP-N-acetyl-alpha-D-muramate | intracellular | 6.3.2.8 | BN43_31375 | -
L-Glutamine amidohydrolase | H2O + L-glutamine zwitterion <-> NH4(+) + L-glutamate | intracellular | 1.4.1.13, 1.4.7.1, 3.5.1.2, 3.5.1.38, 4.3.3.6, 6.3.5.4, 6.3.5.5 | BN43_31020 or BN43_31456 or BN43_31459 or BN43_40554 | -
L-glutamate:NAD+ oxidoreductase (deaminating) | H2O + NAD(+) + L-glutamate <-> H(+) + NADH(2-) + NH4(+) + 2-oxoglutarate | intracellular | 1.4.1.2, 1.4.1.3, 1.4.1.4 | BN43_40139 or BN43_90389 or BN43_90390 | -
L-Glutamate:NADP+ oxidoreductase (deaminating) | H2O + NADP(+) + L-glutamate <-> H(+) + NH4(+) + 2-oxoglutarate + NADPH | intracellular | 1.4.1.13, 1.4.1.2, 1.4.1.3, 1.4.1.4 | BN43_40139 or BN43_90389 or BN43_90390 | -

Subsystem: D-Glutamine and D-glutamate metabolism